SRR9219875.asm1 (Gibbons-Lab/2021_microbiome_course_data): Pyruvate metabolism
Organism: an organism or community that the file does not name
12 reactions and 15 genes.
The model file names no subsystems; reactions are grouped by the subsystem or pathway that their identifiers have in BiGG, VMH, KEGG or MetaCyc, so a group may be only a fragment of its pathway.

1. Acetate kinase, EC 2.7.2.1, 2.7.2.15
   Acetate + ATP <=> Acetyl phosphate + ADP  (cytosol)
   Genes: k141_31_5 or k141_31_6

2. Phosphotransacetylase, EC 2.3.1.8
   Acetyl-CoA + Phosphate <=> Acetyl phosphate + CoA  (cytosol)
   Genes: k141_31_3

3. Aldose reductase (acetol)
   Acetol cytosol + H+ + NADPH => (S)-Propane-1,2-diol + NADP+  (cytosol)
   Genes: k141_36_59

4. Lactate racemase, EC 5.1.2.1
   L-Lactate <=> D-Lactate  (cytosol)
   Genes: k141_21_59 or k141_31_32

5. D-lactate dehydrogenase, EC 1.1.1.28
   D-Lactate + NAD+ <=> H+ + NADH + Pyruvate  (cytosol)
   Genes: k141_34_68

6. Pyruvate formate lyase, EC 2.3.1.54
   CoA + Pyruvate => Acetyl-CoA + Formate  (cytosol)
   Genes: k141_24_10 or k141_24_7 or k141_24_8 or (k141_24_10 and k141_24_7) or (k141_24_10 and k141_24_8) or (k141_24_10 and k141_24_7 and k141_24_8)

7. Acetaldehyde dehydrogenase (acetylating), EC 1.2.1.10
   Acetaldehyde + CoA + NAD+ <=> Acetyl-CoA + H+ + NADH  (cytosol)
   Genes: k141_36_59

8. Pyruvate flavodoxin oxidoreductase, EC 1.2.7.-, 1.2.7.1
   CoA + Flavodoxin (oxidized) - obsolete + H+ + Pyruvate => Acetyl-CoA + CO2 + Flavodoxin (reduced) - obsolete  (cytosol)
   Genes: k141_34_57

9. Sodium transport out via ABC system, EC 3.6.3.15, 3.6.3.7
   ATP [cytosol] + H2O [cytosol] + Sodium [cytosol] => ADP [cytosol] + H+ [cytosol] + Sodium [extracellular space] + Phosphate [cytosol]
   Genes: k141_44_26

10. PANO
   H2O + Methylglyoxal + NAD+ => 2 H+ + NADH + Pyruvate  (cytosol)
   Genes: k141_39_40

11. Alcohol dehydrogenase  reverse rxn  acetaldehyde   ethanol, EC 1.1.1.1, 1.1.1.71
   Acetaldehyde + H+ + NADH <=> Ethanol + NAD+  (cytosol)
   Genes: k141_56_55

12. Alcohol dehydrogenase (ethanol), EC 1.1.1.1, 1.1.1.71
   Ethanol + NAD+ <=> Acetaldehyde + H+ + NADH  (cytosol)
   Genes: k141_36_59 or k141_39_39 or k141_56_55